382_genome (pavan-kumar-s/community_modelling): choline degradation I
Organism: an organism or community that the file does not name
4 reactions and 7 genes.

- Choline + Pyrroloquinoline-quinone → Betaine aldehyde + PQQH2 in the cytosol. Choline:(PQQ) 1-oxidoreductase (EC 1.1.99.1), encoded by NODE_1_3632940_3631276.
- H2O + Betaine aldehyde + NAD → 2 H+ + NADH + BET in the cytosol. p-cumic alcohol:NAD+ oxidoreductase (EC 1.2.1.8), encoded by NODE_1_3632940_3631276 or NODE_1_3634426_3632957 or NODE_1_39942_41363 or NODE_1_2304621_2303086 or NODE_1_1273578_1275023 or NODE_1_16420_17856 or NODE_1_124088_122718.
- H2O + Betaine aldehyde + NADP ⇌ 2 H+ + NADPH + BET in the cytosol. p-Cumic alcohol:NADP+ oxidoreductase (EC 1.2.1.8), encoded by NODE_1_3632940_3631276 or NODE_1_3634426_3632957 or NODE_1_39942_41363 or NODE_1_2304621_2303086 or NODE_1_1273578_1275023 or NODE_1_16420_17856 or NODE_1_124088_122718.
- H2O + Betaine aldehyde + Pyrroloquinoline-quinone → H+ + PQQH2 + BET in the cytosol. Choline 1-oxidoreductase (EC 1.1.99.1), encoded by NODE_1_3632940_3631276.

Genes: NODE_1_3632940_3631276, NODE_1_3634426_3632957, NODE_1_39942_41363, NODE_1_2304621_2303086, NODE_1_1273578_1275023, NODE_1_16420_17856, NODE_1_124088_122718